blankName (QuantitativeBiology/ai-hackathon-humangem): Xenobiotics metabolism (part 2 of 2)
Organism: Homo sapiens
158 reactions and 110 genes.

74. MAR07045
   4-bromophenol-2,3-epoxide -> 4-bromocatechol  (cytosol)
   KEGG R07076; MetaNetX MNXR110784

75. bromobenzene, NADPH:oxygen oxidoreductase (RH-hydroxylating or -epoxidizing) (MAR07048), EC 1.14.14.1
   bromobenzene + H+ + NADPH + O2 <-> bromobenzene-2,3-oxide + H2O + NADP+  (cytosol)
   Genes: CYP3A43 or CYP3A5 or CYP2C18 or CYP1B1 or CYP2C9 or CYP2C8 or CYP1A1 or CYP3A4 or CYP3A7 or CYP2C19
   KEGG R07068; MetaNetX MNXR110776

76. MAR07049
   2-bromophenol <-> bromobenzene-2,3-oxide  (cytosol)
   KEGG R07074; MetaNetX MNXR110782

77. bromobenzene-2,3-oxide hydrolase (MAR07051), EC 3.3.2.9
   bromobenzene-2,3-oxide + H2O -> bromobenzene-2,3-dihydrodiol  (cytosol)
   Genes: EPHX1
   KEGG R07072; MetaNetX MNXR110780

78. MAR07052, EC 1.14.14.1
   7,12-dimethylbenz[a]anthracene + H+ + NADPH + O2 -> 1a,11b-dihydro-4,9-dimethylbenz[a]anthra[3,4-b]oxirene + H2O + NADP+  (cytosol)
   Genes: CYP1B1
   KEGG R09416; MetaNetX MNXR112840

79. microsomal epoxide hydrolase (MAR07055), EC 3.3.2.9
   1a,11b-dihydro-4,9-dimethylbenz[a]anthra[3,4-b]oxirene + H2O -> trans-3,4-dihydro-3,4-dihydroxy-7,12-dimethylbenz[a]anthracene  (cytosol)
   Genes: EPHX1
   KEGG R09417; MetaNetX MNXR112841

80. MAR07056, EC 1.14.14.1
   H+ + NADPH + O2 + trans-3,4-dihydro-3,4-dihydroxy-7,12-dimethylbenz[a]anthracene -> (1aalpha,2beta,3alpha,11calpha)-1a,2,3,11c-tetrahydro-6,11-dimethylbenzo[6,7]phenanthro[3,4-b]oxirene-2,3-diol + H2O + NADP+  (cytosol)
   Genes: CYP3A43 or CYP3A5 or CYP2C18 or CYP1B1 or CYP2C9 or CYP2C8 or CYP1A1 or CYP3A4 or CYP3A7 or CYP2C19
   KEGG R09418; MetaNetX MNXR112842

81. MAR07053, EC 1.14.14.1
   7,12-dimethylbenz[a]anthracene + H+ + NADPH + O2 -> 7-hydroxymethyl-12-methylbenz[a]anthracene + H2O + NADP+  (cytosol)
   Genes: CYP3A43 or CYP3A5 or CYP2C18 or CYP1B1 or CYP2C9 or CYP2C8 or CYP1A1 or CYP3A4 or CYP3A7 or CYP2C19
   KEGG R09441; MetaNetX MNXR112864

82. 3'-phosphoadenylyl-sulfate:7-hydroxymethyl-12-methylbenz[a]anthracene sulfotransferase (MAR07057), EC 2.8.2.14
   7-hydroxymethyl-12-methylbenz[a]anthracene + PAPS -> 7-hydroxymethyl-12-methylbenz[a]anthracene sulfate + PAP  (cytosol)
   Genes: SULT2A1
   KEGG R09444; MetaNetX MNXR112867

83. MAR07054, EC 1.14.14.1
   7,12-dimethylbenz[a]anthracene + H+ + NADPH + O2 -> 7,12-dimethylbenz[a]anthracene 5,6-oxide + H2O + NADP+  (cytosol)
   Genes: CYP3A43 or CYP3A5 or CYP2C18 or CYP1B1 or CYP2C9 or CYP2C8 or CYP1A1 or CYP3A4 or CYP3A7 or CYP2C19
   KEGG R09442; MetaNetX MNXR112865

84. microsomal epoxide hydrolase (MAR07058), EC 3.3.2.9
   7,12-dimethylbenz[a]anthracene 5,6-oxide + H2O -> trans-5,6-dihydro-5,6-dihydroxy-7,12-dimethylbenz[a]anthracene  (cytosol)
   Genes: EPHX1
   KEGG R09443; MetaNetX MNXR112866

85. carbonyl reductase (MAR07059), EC 1.1.1.146, 1.1.1.184, 1.3.1.20
   4-(n-nitrosomethylamino)-1-(3-pyridyl)-1-butanone + H+ + NADPH -> 4-(methylnitrosamino)-1-(3-pyridyl)-1-butanol + NADP+  (cytosol)
   Genes: DHDH or HSD11B1 or AKR1C2 or CBR1 or CBR3 or AKR1C1 or AKR1C3 or AKR1C4
   KEGG R09420; MetaNetX MNXR112844

86. MAR07063
   4-(methylnitrosamino)-1-(3-pyridyl)-1-butanol + H+ + NADPH + O2 -> 1-(methylnitrosoamino)-4-(3-pyridinyl)-1,4-butanediol + H2O + NADP+  (cytosol)
   Genes: CYP2A13
   KEGG R09424; MetaNetX MNXR112848

87. MAR07073
   1-(methylnitrosoamino)-4-(3-pyridinyl)-1,4-butanediol -> 5-(3-pyridyl)-2-hydroxytetrahydrofuran + N-nitrosomethanamine  (cytosol)
   KEGG R09434; MetaNetX MNXR112858

88. MAR07074
   5-(3-pyridyl)-2-hydroxytetrahydrofuran + NADPH + O2 -> gamma-hydroxy-3-pyridinebutanoate + H2O + NADP+  (cytosol)
   KEGG R09439; MetaNetX MNXR112862

89. MAR07064
   4-(methylnitrosamino)-1-(3-pyridyl)-1-butanol + H+ + NADPH + O2 -> alpha-[3-[(hydroxymethyl)nitrosoamino]propyl]-3-pyridinemethanol + H2O + NADP+  (cytosol)
   Genes: CYP2A13
   KEGG R09425; MetaNetX MNXR112849

90. MAR07077
   alpha-[3-[(hydroxymethyl)nitrosoamino]propyl]-3-pyridinemethanol -> alpha-[3-(nitrosoamino)propyl]-3-pyridinemethanol + formaldehyde  (cytosol)
   KEGG R09432; MetaNetX MNXR112856

91. MAR07075
   alpha-[3-(nitrosoamino)propyl]-3-pyridinemethanol -> 1-(3-pyridinyl)-1,4-butanediol + nitrogen  (cytosol)
   KEGG R09436; MetaNetX MNXR112860

92. MAR07076
   1-(3-pyridinyl)-1,4-butanediol + NADPH + O2 -> gamma-hydroxy-3-pyridinebutanoate + 2 H+ + H2O + NADP+  (cytosol)
   KEGG R09440; MetaNetX MNXR112863

93. MAR07065, EC 2.4.1.17
   4-(methylnitrosamino)-1-(3-pyridyl)-1-butanol + UDP-glucuronate -> 4-(methylnitrosamino)-1-(3-pyridyl)-1-butanol glucuronide + UDP  (cytosol)
   Genes: UGT2B10 or UGT2A3 or UGT2B28 or UGT3A1 or UGT2B4 or UGT1A6 or UGT3A2 or UGT2B7 or UGT2A1 or UGT2B15 or UGT2B17 or UGT2B11 or UGT1A5 or UGT1A9 or UGT1A1 or UGT1A8 or UGT1A10 or UGT1A3 or UGT1A7 or UGT1A4
   KEGG R09426; MetaNetX MNXR112850

94. MAR07066, EC 2.4.1.17
   4-(methylnitrosamino)-1-(3-pyridyl)-1-butanol + UDP-glucuronate -> NNAL-N-glucuronide + UDP  (cytosol)
   Genes: UGT2B10 or UGT2A3 or UGT2B28 or UGT3A1 or UGT2B4 or UGT1A6 or UGT3A2 or UGT2B7 or UGT2A1 or UGT2B15 or UGT2B17 or UGT2B11 or UGT1A5 or UGT1A9 or UGT1A1 or UGT1A8 or UGT1A10 or UGT1A3 or UGT1A7 or UGT1A4
   KEGG R09427; MetaNetX MNXR112851

95. MAR07067
   4-(methylnitrosamino)-1-(3-pyridyl)-1-butanol + H+ + NADPH + O2 -> 4-(methylnitrosamino)-1-(3-pyridyl-N-oxide)-1-butanol + H2O + NADP+  (cytosol)
   KEGG R09430; MetaNetX MNXR112854

96. MAR07060, EC 1.14.14.1
   4-(n-nitrosomethylamino)-1-(3-pyridyl)-1-butanone + H+ + NADPH + O2 -> 4-[(hydroxymethyl)nitrosoamino]-1-(3-pyridinyl)-1-butanone + H2O + NADP+  (cytosol)
   Genes: CYP3A43 or CYP3A5 or CYP2C18 or CYP1B1 or CYP2C9 or CYP2C8 or CYP1A1 or CYP3A4 or CYP3A7 or CYP2C19
   KEGG R09421; MetaNetX MNXR112845

97. MAR07068
   4-[(hydroxymethyl)nitrosoamino]-1-(3-pyridinyl)-1-butanone -> 4-(nitrosoamino)-1-(3-pyridinyl)-1-butanone + formaldehyde  (cytosol)
   KEGG R09431; MetaNetX MNXR112855

98. MAR07069
   4-(nitrosoamino)-1-(3-pyridinyl)-1-butanone -> 4-hydroxy-1-(3-pyridinyl)-1-butanone + nitrogen  (cytosol)
   KEGG R09435; MetaNetX MNXR112859

99. MAR07070
   4-hydroxy-1-(3-pyridinyl)-1-butanone + NADPH + O2 -> 3-succinoylpyridine + H+ + H2O + NADP+  (cytosol)
   KEGG R09438; MetaNetX MNXR112861

100. MAR07061, EC 1.14.14.1
   4-(n-nitrosomethylamino)-1-(3-pyridyl)-1-butanone + H+ + NADPH + O2 -> 4-hydroxy-4-(methylnitrosoamino)-1-(3-pyridinyl)-1-butanone + H2O + NADP+  (cytosol)
   Genes: CYP2D6 or CYP2E1 or CYP2A13 or CYP2A7 or CYP2A6
   KEGG R09423; MetaNetX MNXR112847

101. MAR07071
   4-hydroxy-4-(methylnitrosoamino)-1-(3-pyridinyl)-1-butanone -> 4-oxo-1-(3-pyridyl)-1-butanone + N-nitrosomethanamine  (cytosol)
   KEGG R09433; MetaNetX MNXR112857

102. MAR07072
   4-oxo-1-(3-pyridyl)-1-butanone + H+ + NADPH + O2 -> 3-succinoylpyridine + H2O + NADP+  (cytosol)
   KEGG R09437

103. MAR07062
   4-(n-nitrosomethylamino)-1-(3-pyridyl)-1-butanone + H+ + NADPH + O2 -> 4-(methylnitrosamino)-1-(1-oxido-3-pyridinyl)-1-butanone + H2O + NADP+  (cytosol)
   KEGG R09429; MetaNetX MNXR112853

104. 1-nitronaphthalene, NADPH:oxygen oxidoreductase (RH-hydroxylating or -epoxidizing) (MAR07078), EC 1.14.14.1
   1-nitronaphthalene + 2 H+ + NADPH + O2 -> 1-nitronaphthalene-5,6-oxide + H2O + NADP+  (cytosol)
   Genes: CYP3A43 or CYP3A5 or CYP2C18 or CYP1B1 or CYP2C9 or CYP2C8 or CYP1A1 or CYP3A4 or CYP3A7 or CYP2C19
   KEGG R07022; MetaNetX MNXR110734

105. 1-nitronaphthalene-5,6-oxide hydrolase (MAR07081), EC 3.3.2.9
   1-nitronaphthalene-5,6-oxide + H2O -> 1-nitro-5,6-dihydroxy-dihydronaphthalene  (cytosol)
   Genes: EPHX1
   KEGG R07027; MetaNetX MNXR110739

106. 1-nitronaphthalene, NADPH:oxygen oxidoreductase (RH-hydroxylating or -epoxidizing) (MAR07082), EC 1.14.14.1
   1-nitronaphthalene + 2 H+ + NADPH + O2 -> 1-nitronaphthalene-7,8-oxide + H2O + NADP+  (cytosol)
   Genes: CYP3A43 or CYP3A5 or CYP2C18 or CYP1B1 or CYP2C9 or CYP2C8 or CYP1A1 or CYP3A4 or CYP3A7 or CYP2C19
   KEGG R07021; MetaNetX MNXR110733

107. MAR07085
   1-nitronaphthalene + 3 H+ -> 1-nitrosonaphthalene + H2O  (cytosol)
   KEGG R07028; MetaNetX MNXR110740

108. MAR07086
   1-nitrosonaphthalene + 2 H+ -> N-hydroxy-1-aminonaphthalene  (cytosol)
   KEGG R07029; MetaNetX MNXR110741

109. MAR07087
   2 H+ + N-hydroxy-1-aminonaphthalene -> 1-naphthylamine + H2O  (cytosol)
   KEGG R07030; MetaNetX MNXR110742

110. 1,1-dichloroethylene, NADPH:oxygen oxidoreductase (RH-hydroxylating or -epoxidizing) (MAR07088), EC 1.14.14.1
   1,1-dichloroethylene + H+ + NADPH + O2 -> 2,2-dichloroacetaldehyde + H2O + NADP+  (cytosol)
   Genes: CYP3A43 or CYP3A5 or CYP2C18 or CYP1B1 or CYP2C9 or CYP2C8 or CYP1A1 or CYP3A4 or CYP3A7 or CYP2C19
   KEGG R07088; MetaNetX MNXR110796

111. MAR07090
   2,2-dichloroacetaldehyde + H2O -> 2,2-dichloro-1,1-ethanediol  (cytosol)
   KEGG R07095; MetaNetX MNXR110803

112. 1,1-dichloroethylene, NADPH:oxygen oxidoreductase (RH-hydroxylating or -epoxidizing) (MAR07091), EC 1.14.14.1
   1,1-dichloroethylene + H+ + NADPH + O2 -> 1,1-dichloroethylene epoxide + H2O + NADP+  (cytosol)
   Genes: CYP3A43 or CYP3A5 or CYP2C18 or CYP1B1 or CYP2C9 or CYP2C8 or CYP1A1 or CYP3A4 or CYP3A7 or CYP2C19
   KEGG R07089; MetaNetX MNXR110797

113. 1,1-dichloroethylene, NADPH:oxygen oxidoreductase (RH-hydroxylating or -epoxidizing) (MAR07096), EC 1.14.14.1
   1,1-dichloroethylene + H+ + NADPH + O2 -> chloroacetyl chloride + H2O + NADP+  (cytosol)
   Genes: CYP3A43 or CYP3A5 or CYP2C18 or CYP1B1 or CYP2C9 or CYP2C8 or CYP1A1 or CYP3A4 or CYP3A7 or CYP2C19
   KEGG R07090; MetaNetX MNXR110798

114. MAR07098
   chloroacetyl chloride + H2O -> chloride + chloroacetic acid + 2 H+  (cytosol)
   KEGG R07096; MetaNetX MNXR110804

115. 1,2-dibromoethane,NADPH:oxygen oxidoreductase (RH-hydroxylating or -epoxidizing) (MAR07099), EC 1.14.14.1
   1,2-dibromoethane + NADPH + O2 -> 2-bromoacetaldehyde + H2O + hydrobromic acid + NADP+  (cytosol)
   Genes: CYP2E1
   KEGG R07112; MetaNetX MNXR110820

116. MAR07688, EC 2.8.2.1
   PAPS + PNP -> 4-nitrophenyl-sulfate + H+ + PAP  (cytosol)
   Genes: SULT1A1 or SULT1A2 or SULT1A4 or SULT1A3
   MetaNetX MNXR95042

117. MAR08032, EC 1.14.13.-
   debrisoquin + H+ + NADPH + O2 -> 4-hydroxy-debrisoquine + H2O + NADP+  (cytosol)
   Genes: CYP2C9 or CYP2C19
   MetaNetX MNXR102280

118. MAR08034, EC 1.14.13.-
   H+ + NADPH + O2 + PNP -> 4-nitrocatechol + H2O + NADP+  (cytosol)
   Genes: CYP2E1
   MetaNetX MNXR102281

119. MAR08036, EC 1.14.15.3
   H+ + lauric acid + NADPH + O2 -> 12-hydroxydodecanoic acid + H2O + NADP+  (cytosol)
   Genes: CYP4A22 or CYP4A11
   MetaNetX MNXR99233

120. MAR08037, EC 1.14.15.3
   H+ + myristic acid + NADPH + O2 -> 14-hydroxytetradecanoic acid + H2O + NADP+  (cytosol)
   Genes: CYP4A22 or CYP4A11
   MetaNetX MNXR99236

121. Hexadecanoic acid:fatty acid omega-hydroxylase (MAR08038), EC 1.14.15.3
   H+ + NADPH + O2 + palmitate -> 16-hydroxyhexadecanoic acid + H2O + NADP+  (cytosol)
   Genes: CYP4A22 or CYP4A11
   Rhea 40199; KEGG R09451; MetaNetX MNXR99233

122. MAR08040, EC 1.14.14.1
   coumarin + H+ + NADPH + O2 -> H2O + NADP+ + umbelliferone  (cytosol)
   Genes: CYP2A13 or CYP2A7 or CYP2A6
   MetaNetX MNXR102272

123. MAR08043, EC 1.14.14.1
   antipyrine + H+ + NADPH + 0.5 O2 -> edaravone + methanol + NADP+  (cytosol)
   Genes: CYP2C18
   MetaNetX MNXR102273

124. MAR08046, EC 1.14.13.-
   H+ + NADPH + O2 + omeprazole -> 5-hydroxy-omeprazole + H2O + NADP+  (cytosol)
   Genes: CYP2C19
   MetaNetX MNXR102274

125. MAR08049, EC 1.14.14.1
   H+ + NADPH + O2 + paclitaxel -> 6-hydroxypaclitaxel + H2O + NADP+  (cytosol)
   Genes: CYP2C8
   MetaNetX MNXR102275

126. MAR08052, EC 1.14.13.-
   H+ + NADPH + O2 + tolbutamide -> 4-hydroxy-tolbutamide + H2O + NADP+  (cytosol)
   Genes: CYP2C9
   MetaNetX MNXR102276

127. MAR08055, EC 1.14.13.32
   H+ + NADPH + nifedipine + O2 -> H2O + hydroxy-nifedipine + NADP+  (cytosol)
   Genes: CYP3A4
   MetaNetX MNXR102284

128. MAR08059, EC 1.14.14.1
   ebastine + H+ + NADPH + O2 -> H2O + hydroxylated-ebastine + NADP+  (endoplasmic reticulum)
   Genes: CYP4F12
   MetaNetX MNXR102292

129. MAR08596, EC 1.14.13.80
   H+ + limonene + NADPH + O2 -> (-)-trans-carveol + H2O + NADP+  (cytosol)
   Genes: CYP2C9 or CYP2C19
   MetaNetX MNXR102277

130. MAR08598
   H+ + limonene + NADPH + O2 -> H2O + NADP+ + perillyl alcohol  (cytosol)
   Genes: CYP2C9 or CYP2C19
   MetaNetX MNXR102278

131. MAR08601
   (+)-alpha-pinene + H+ + NADPH + O2 -> alpha-pinene-oxide + H2O + NADP+  (cytosol)
   Genes: CYP2C9 or CYP2C19
   MetaNetX MNXR102279

132. MAR06536, EC 1.11.1.7
   H+ + hypochlorite + nitrite <-> H2O + nitryl-chloride  (cytosol)
   Genes: PRDX6 or EPX or PXDN or LPO
   Evidence: PMID 9450756
   MetaNetX MNXR103688

133. 4-nitrophenyl phosphate phosphohydrolase (MAR09569), EC 3.1.3.1, 3.1.3.2, 3.1.3.41
   4-nitrophenyl-phosphate + H2O -> Pi + PNP  (extracellular)
   Genes: ALDH3B1 or ACP3 or ACP5 or ACP2 or ACP4 or PXYLP1 or ALPL or ACP6 or ALPP or ALPG or ALPI or ALDH1A3
   Evidence: PMID 11797369, 1730777, 388794
   Rhea 21664; KEGG R03024; MetaNetX MNXR105353, MNXR107896

134. Unspecific Monooxygenase (MAR04017), EC 1.14.14.1
   benzo[a]pyrene + H+ + NADPH + O2 -> H2O + NADP+ + Benzo[A]Pyrene-2,3-Oxide  (cytosol)
   MetaNetX MNXR104048

135. Microsomal Epoxide Hydrolase (MAR04021), EC 3.3.2.9
   H2O + Benzo[A]Pyrene-2,3-Oxide -> Benzo[A]Pyrene-2,3-Diol  (cytosol)
   Genes: EPHX2
   MetaNetX MNXR104049

136. Unspecific Monooxygenase (MAR04019), EC 1.14.14.1
   H+ + NADPH + O2 + benzo[a]pyrene -> H2O + NADP+ + Benzo[A]Pyrene-2,3-Oxide  (endoplasmic reticulum)
   Genes: CYP3A43 or CYP2D6 or CYP3A5 or CYP2C18 or CYP2E1 or CYP2J2 or CYP19A1 or CYP1B1 or CYP2C9 or CYP2C8 or CYP1A1 or CYP1A2 or CYP4B1 or CYP3A4 or CYP3A7 or CYP2S1 or CYP4F11 or CYP4Z1 or CYP4F12 or CYP4X1 or CYP4F8 or CYP2B6 or CYP2F1 or CYP2A13 or CYP2A7 or CYP2A6
   MetaNetX MNXR104048

137. Microsomal Epoxide Hydrolase (MAR04023), EC 3.3.2.9
   H2O + Benzo[A]Pyrene-2,3-Oxide -> Benzo[A]Pyrene-2,3-Diol  (endoplasmic reticulum)
   Genes: EPHX1
   MetaNetX MNXR104049

138. Microsomal Epoxide Hydrolase (MAR04025), EC 3.3.2.9
   H2O + Benzo[A]Pyrene-2,3-Oxide -> Benzo[A]Pyrene-2,3-Diol  (peroxisome)
   Genes: EPHX2
   MetaNetX MNXR104049

139. Microsomal Epoxide Hydrolase (MAR04029), EC 3.3.2.9
   H2O + benzo[a]pyrene-4,5-oxide -> 2 H+ + Benzo[A]Pyrene-4,5-Diol  (endoplasmic reticulum)
   Genes: EPHX1
   MetaNetX MNXR104050

140. Microsomal Epoxide Hydrolase (MAR04031), EC 3.3.2.9
   H2O + benzo[a]pyrene-4,5-oxide -> 2 H+ + Benzo[A]Pyrene-4,5-Diol  (peroxisome)
   Genes: EPHX2
   MetaNetX MNXR104050

141. Microsomal Epoxide Hydrolase (MAR04035), EC 3.3.2.9
   H2O + benzo[a]pyrene-9,10-oxide -> 2 H+ + Benzo[A]Pyrene-9,10-Diol  (endoplasmic reticulum)
   Genes: EPHX1
   MetaNetX MNXR104051

142. Microsomal Epoxide Hydrolase (MAR04037), EC 3.3.2.9
   H2O + benzo[a]pyrene-9,10-oxide -> 2 H+ + Benzo[A]Pyrene-9,10-Diol  (peroxisome)
   Genes: EPHX2
   MetaNetX MNXR104051

143. Unspecific Monooxygenase (MAR04039), EC 1.14.14.1
   7,12-dimethylbenz[a]anthracene + H+ + NADPH + O2 -> H2O + NADP+ + 7,12-Dimethylbenz[A]Anthracene-3,4-Oxide  (cytosol)
   MetaNetX MNXR104052

144. Microsomal Epoxide Hydrolase (MAR04043), EC 3.3.2.9
   H2O + 7,12-Dimethylbenz[A]Anthracene-3,4-Oxide -> 7,12-Dimethylbenz[A]Anthracene-3,4-Diol  (cytosol)
   Genes: EPHX2
   MetaNetX MNXR104053

145. Unspecific Monooxygenase (MAR04049), EC 1.14.14.1
   H+ + NADPH + O2 + 7,12-Dimethylbenz[A]Anthracene-3,4-Diol -> H2O + NADP+ + 7,12-Dimethylbenz[A]Anthracene-3,4-Diol-1,2-Epoxide  (cytosol)
   MetaNetX MNXR104054

146. Unspecific Monooxygenase (MAR04041), EC 1.14.14.1
   H+ + NADPH + O2 + 7,12-dimethylbenz[a]anthracene -> H2O + NADP+ + 7,12-Dimethylbenz[A]Anthracene-3,4-Oxide  (endoplasmic reticulum)
   Genes: CYP3A43 or CYP2D6 or CYP3A5 or CYP2C18 or CYP2E1 or CYP2J2 or CYP19A1 or CYP1B1 or CYP2C9 or CYP2C8 or CYP1A1 or CYP1A2 or CYP4B1 or CYP3A4 or CYP3A7 or CYP2S1 or CYP4F11 or CYP4Z1 or CYP4F12 or CYP4X1 or CYP4F8 or CYP2B6 or CYP2F1 or CYP2A13 or CYP2A7 or CYP2A6
   MetaNetX MNXR104052

147. Microsomal Epoxide Hydrolase (MAR04045), EC 3.3.2.9
   H2O + 7,12-Dimethylbenz[A]Anthracene-3,4-Oxide -> 7,12-Dimethylbenz[A]Anthracene-3,4-Diol  (endoplasmic reticulum)
   Genes: EPHX1
   MetaNetX MNXR104053

148. Unspecific Monooxygenase (MAR04051), EC 1.14.14.1
   H+ + NADPH + O2 + 7,12-Dimethylbenz[A]Anthracene-3,4-Diol -> H2O + NADP+ + 7,12-Dimethylbenz[A]Anthracene-3,4-Diol-1,2-Epoxide  (endoplasmic reticulum)
   Genes: CYP3A43 or CYP2D6 or CYP3A5 or CYP2C18 or CYP2E1 or CYP2J2 or CYP19A1 or CYP1B1 or CYP2C9 or CYP2C8 or CYP1A1 or CYP1A2 or CYP4B1 or CYP3A4 or CYP3A7 or CYP2S1 or CYP4F11 or CYP4Z1 or CYP4F12 or CYP4X1 or CYP4F8 or CYP2B6 or CYP2F1 or CYP2A13 or CYP2A7 or CYP2A6
   MetaNetX MNXR104054

149. Microsomal Epoxide Hydrolase (MAR04047), EC 3.3.2.9
   H2O + 7,12-Dimethylbenz[A]Anthracene-3,4-Oxide -> 7,12-Dimethylbenz[A]Anthracene-3,4-Diol  (peroxisome)
   Genes: EPHX2
   MetaNetX MNXR104053

150. Unspecific Monooxygenase (MAR04053), EC 1.14.14.1
   H+ + NADPH + O2 + Dibenzo[A,L]Pyrene -> H2O + NADP+ + Dibenzo[A,L]Pyrene-11,12-Epoxide  (cytosol)
   MetaNetX MNXR104055

151. Microsomal Epoxide Hydrolase (MAR04057), EC 3.3.2.9
   H2O + Dibenzo[A,L]Pyrene-11,12-Epoxide -> Dibenzo[A,L]Pyrene-11,12-Diol  (cytosol)
   Genes: EPHX2
   MetaNetX MNXR104056

152. Unspecific Monooxygenase (MAR04088), EC 1.14.14.1
   NADPH + O2 + Dibenzo[A,L]Pyrene-11,12-Diol -> H+ + H2O + NADP+ + Dibenzo[A,L]Pyrene-11,12-Diol-13,14-Epoxide  (cytosol)
   MetaNetX MNXR104057

153. Unspecific Monooxygenase (MAR04055), EC 1.14.14.1
   H+ + NADPH + O2 + Dibenzo[A,L]Pyrene -> H2O + NADP+ + Dibenzo[A,L]Pyrene-11,12-Epoxide  (endoplasmic reticulum)
   Genes: CYP3A43 or CYP2D6 or CYP3A5 or CYP2C18 or CYP2E1 or CYP2J2 or CYP19A1 or CYP1B1 or CYP2C9 or CYP2C8 or CYP1A1 or CYP1A2 or CYP4B1 or CYP3A4 or CYP3A7 or CYP2S1 or CYP4F11 or CYP4Z1 or CYP4F12 or CYP4X1 or CYP4F8 or CYP2B6 or CYP2F1 or CYP2A13 or CYP2A7 or CYP2A6
   MetaNetX MNXR104055

154. Microsomal Epoxide Hydrolase (MAR04074), EC 3.3.2.9
   H2O + Dibenzo[A,L]Pyrene-11,12-Epoxide -> Dibenzo[A,L]Pyrene-11,12-Diol  (endoplasmic reticulum)
   Genes: EPHX1
   MetaNetX MNXR104056

155. Unspecific Monooxygenase (MAR04090), EC 1.14.14.1
   NADPH + O2 + Dibenzo[A,L]Pyrene-11,12-Diol -> H+ + H2O + NADP+ + Dibenzo[A,L]Pyrene-11,12-Diol-13,14-Epoxide  (endoplasmic reticulum)
   Genes: CYP3A43 or CYP2D6 or CYP3A5 or CYP2C18 or CYP2E1 or CYP2J2 or CYP19A1 or CYP1B1 or CYP2C9 or CYP2C8 or CYP1A1 or CYP1A2 or CYP4B1 or CYP3A4 or CYP3A7 or CYP2S1 or CYP4F11 or CYP4Z1 or CYP4F12 or CYP4X1 or CYP4F8 or CYP2B6 or CYP2F1 or CYP2A13 or CYP2A7 or CYP2A6
   MetaNetX MNXR104057

156. Microsomal Epoxide Hydrolase (MAR04076), EC 3.3.2.9
   H2O + Dibenzo[A,L]Pyrene-11,12-Epoxide -> Dibenzo[A,L]Pyrene-11,12-Diol  (peroxisome)
   Genes: EPHX2
   MetaNetX MNXR104056

Boundary reactions, extracellular, leaves the system: lovastatin-hydroxyacid form; pitavastatin-M13.